One subsystem of Salmonella_4 (cgj-tang/MAMBO_MCMC_run), a genome-scale metabolic model of an organism or community that the file does not name: 8 reactions and 9 genes.
The model file names no subsystems; reactions are grouped by the subsystem or pathway that their identifiers have in BiGG, VMH, KEGG or MetaCyc, so a group may be only a fragment of its pathway.

- NADH + O2 + H+ + 3-Hydroxyphenylacetate => H2O + NAD + Homoprotocatechuate in the cytosol_0. 3-Hydroxyphenylacetate,NADH:oxygen oxidoreductase (3-hydroxylating) (EC 1.14.13.3, 1.14.14.9), encoded by kb|g.1630.peg.3867.
- O2 + Homoprotocatechuate => H+ + 5-Carboxymethyl-2-hydroxymuconic semialdehyde in the cytosol_0. 3,4-Dihydroxyphenylacetate:oxygen 2,3-oxidoreductase (decyclizing) (EC 1.13.11.15), encoded by (kb|g.1630.peg.4408) or (kb|g.1630.peg.3693).
- H2O + NAD + 5-Carboxymethyl-2-hydroxymuconic semialdehyde => NADH + 2 H+ + 5-Carboxymethyl-2-hydroxymuconate in the cytosol_0. 5-carboxymethyl-2-hydroxymuconic-semialdehyde:NAD+ oxidoreductase (EC 1.1.1.312, 1.2.1.45, 1.2.1.60), encoded by (kb|g.1630.peg.4644) or (kb|g.1630.peg.3853).
- 5-Carboxymethyl-2-hydroxymuconate <=> 5-Carboxy-2-oxohept-3-enedioate in the cytosol_0. 5-Carboxymethyl-2-hydroxymuconate (EC 5.3.3.10), encoded by kb|g.1630.peg.3588.
- H+ + 5-Carboxy-2-oxohept-3-enedioate => CO2 + 2-Hydroxyhepta-2,4-dienedioate in the cytosol_0. 5-Oxopent-3-ene-1,2,5-tricarboxylate carboxy-lyase (EC 4.1.1.68), encoded by (kb|g.1630.peg.3219) or (kb|g.1630.peg.3096).
- 2-Hydroxyhepta-2,4-dienedioate => 2-Oxohept-3-enedioate in the cytosol_0. rxn02885 (EC 5.3.2.M1, 5.3.3.-), encoded by kb|g.1630.peg.3096.
- 2,4-Dihydroxyhept-2-enedioate => H2O + 2-Oxohept-3-enedioate in the cytosol_0. rxn02883 (EC 4.2.1.-), encoded by kb|g.1630.peg.3973.
- NADH + O2 + H+ + 4-Hydroxyphenylacetate => H2O + NAD + Homoprotocatechuate in the cytosol_0. 4-hydroxyphenylacetate,NADH:oxygen oxidoreductase (3-hydroxylating) (EC 1.14.13.3, 1.14.14.9), encoded by kb|g.1630.peg.3867.

Subsystem: Tyrosine metabolism